One subsystem of GCA_009680455.1 (dienerlab/2026_strain_course), a genome-scale metabolic model of an organism or community that the file does not name: 6 reactions and 4 genes.

1. CTP:alpha-D-glucose-1-phosphate cytidylyltransferase, EC 2.7.7.33
   CTP + Glucose-1-phosphate <=> PPi + CDP-glucose  (cytosol)
   Genes: WKRD01000009_1_51 or WKRD01000009_1_63

2. alpha-D-Glucose 1-phosphate 1,6-phosphomutase, EC 5.4.2.2
   Glucose-1-phosphate <=> D-glucose-6-phosphate  (cytosol)
   Genes: WKRD01000006_1_123

3. D-Ribose 1,5-phosphomutase, EC 5.4.2.2
   Ribose 1-phosphate <=> ribose-5-phosphate  (cytosol)
   Genes: WKRD01000005_1_251 or WKRD01000006_1_123

4. alpha-D-Hexose 1-phosphate 1,6-phosphomutase, EC 5.4.2.2
   alpha-D-Hexose 1-phosphate <=> alpha-D-Hexose 6-phosphate  (cytosol)
   Genes: WKRD01000006_1_123

5. alpha-D-glucose 1,6-phosphomutase, EC 5.4.2.2
   Glucose-1-phosphate <=> beta-D-Glucose 6-phosphate  (cytosol)
   Genes: WKRD01000006_1_123

6. D-Ribose 1,5-phosphomutase, EC 5.4.2.2
   Ribose 1-phosphate <=> alpha-D-Ribose 5-phosphate  (cytosol)
   Genes: WKRD01000005_1_251 or WKRD01000006_1_123

Genes: WKRD01000009_1_51, WKRD01000009_1_63, WKRD01000006_1_123, WKRD01000005_1_251

Subsystem: streptomycin biosynthesis